Amino sugar and nucleotide sugar metabolism in Phocaeicola plebeius CAG:211
Subsystem of 1263052.0 (lanl/friendlyNets), a genome-scale metabolic model of Phocaeicola plebeius CAG:211. It holds 9 reactions and 9 genes.
The model file names no subsystems; reactions are grouped by the subsystem or pathway that their identifiers have in BiGG, VMH, KEGG or MetaCyc, so a group may be only a fragment of its pathway.

1. N-Acetylneuraminate pyruvate-lyase (N-acetyl-D-mannosamine-forming) (rxn01322_c0), EC 2.7.1.59, 4.1.3.3, 4.2.1.66
   Neu5Ac <-> N-Acetyl-D-mannosamine + Pyruvate  (cytosol)
   Genes: CCZ86729.1

2. N-acetyl-D-glucosamine 2-epimerase (rxn00897_c0), EC 2.7.1.59, 5.1.3.8
   N-Acetyl-D-glucosamine <-> N-Acetyl-D-mannosamine  (cytosol)
   Genes: CCZ86730.1

3. N-Acetyl-D-glucosamine-6-phosphate amidohydrolase (rxn01484_c0), EC 3.5.1.25
   N-Acetyl-D-glucosamine 6-phosphate + H2O <-> Acetate + D-Glucosamine phosphate  (cytosol)
   Genes: CCZ88508.1

4. D-glucosamine-6-phosphate aminohydrolase (ketol isomerizing) (rxn00552_c0), EC 3.5.99.6
   H2O + D-Glucosamine phosphate -> NH3 + D-fructose-6-phosphate  (cytosol)
   Genes: CCZ86295.1 or CCZ87432.1 or CCZ86294.1

5. D-Glucosamine 1-phosphate 1,6-phosphomutase (rxn01485_c0), EC 5.4.2.10
   D-Glucosamine1-phosphate <-> D-Glucosamine phosphate  (cytosol)
   Genes: CCZ88028.1

6. UDP-N-acetylmuramate:NADP+ oxidoreductase (rxn02285_c0), EC 1.1.1.158, 1.3.1.98
   NADP + UDP-MurNAc <-> UDP-N-acetylglucosamine enolpyruvate + NADPH + H+  (cytosol)
   Genes: CCZ88204.1

7. Acetyl-CoA:D-glucosamine-1-phosphate N-acetyltransferase (rxn03638_c0), EC 2.3.1.157
   Acetyl-CoA + D-Glucosamine1-phosphate -> N-Acetyl-D-glucosamine1-phosphate + CoA + H+  (cytosol)

8. UTP:N-acetyl-alpha-D-glucosamine-1-phosphate uridylyltransferase (rxn00293_c0), EC 2.7.7.23
   UTP + N-Acetyl-D-glucosamine1-phosphate -> PPi + UDP-N-acetylglucosamine  (cytosol)

9. Phosphoenolpyruvate:UDP-N-acetyl-D-glucosamine 1-carboxyvinyl-transferase (rxn00461_c0), EC 2.5.1.7
   UDP-N-acetylglucosamine + Phosphoenolpyruvate -> Phosphate + UDP-N-acetylglucosamine enolpyruvate  (cytosol)
   Genes: CCZ87697.1

Genes: CCZ86729.1, CCZ88508.1, CCZ86295.1, CCZ87432.1, CCZ86294.1, CCZ88204.1, CCZ87697.1, CCZ86730.1, CCZ88028.1